Pathway: Degradation of aromatic compounds - Campylobacter jejuni subsp. jejuni 00-6200
KEGG pathway cjw01220
Organism: Campylobacter jejuni subsp. jejuni 00-6200 (Prokaryotes > Bacteria > Campylobacterota > Campylobacter)
Genes are placed on KEGG's reference pathway by orthology. The organism may not use every step.
Class: Pathway map

Microorganisms are known to be capable of degrading diverse chemical substances including man-made chemicals in the environment that are mostly aromatic compounds. This diagram illustrates combination patterns of reaction modules for biodegradation of aromatic compounds, consisting of three main types of ring dihydroxylation modules, followed by meta- or ortho-cleavage modules, together with an optional preprocessing module for converting methyl group to carboxyl group on the aromatic ring.

Reactions:
2-Hydroxymuconate <=> gamma-Oxalocrotonate (R03966, EC 5.3.2.6). Catalysed by 4-oxalocrotonate tautomerase: PJ18_01300, PJ18_06210.
2-Hydroxy-5-methyl-cis,cis-muconate <=> 2-Oxo-5-methyl-cis-muconate (R05389, EC 5.3.2.6). Catalysed by 4-oxalocrotonate tautomerase: PJ18_01300, PJ18_06210.
Phenol => 4-Hydroxybenzoate. 4-Hydroxybenzoate <=> Phenol + CO2 (R01238, EC 4.1.1.61). Catalysed by flavin prenyltransferase: PJ18_03785.
